One subsystem of KBase model GCF_000495935.2, a genome-scale metabolic model of Elizabethkingia anophelis NUHP1: 3 reactions and 3 genes.
The model file names no subsystems; reactions are grouped by the subsystem or pathway that their identifiers have in BiGG, VMH, KEGG or MetaCyc, so a group may be only a fragment of its pathway.

1. 6-Carboxyhexanoyl-CoA:L-alanine C-carboxyhexanoyltransferase (decarboxylating), EC 2.3.1.47
   L-Alanine + H+ + Pimeloyl-CoA -> CoA + CO2 + 8-Amino-7-oxononanoate  (cytosol)
   Genes: BD94_RS04870

2. S-Adenosyl-L-methionine:8-amino-7-oxononanoate aminotransferase, EC 2.6.1.62
   S-Adenosyl-L-methionine + 8-Amino-7-oxononanoate <-> 7-8-Diaminononanoate + S-Adenosyl-4-methylthio-2-oxobutanoate  (cytosol)
   Genes: BD94_RS04885

3. 7,8-Diaminononanoate:carbon-dioxide cyclo-ligase, EC 6.3.3.3
   ATP + CO2 + 7-8-Diaminononanoate -> ADP + Phosphate + 3 H+ + Dethiobiotin  (cytosol)
   Genes: BD94_RS04875

Subsystem: Biotin metabolism